One subsystem of Lactobacillus herbarum strain TCF032-E4 (Tjmoutinho/Lactobacillus), a genome-scale metabolic model of Lactiplantibacillus herbarum: 16 reactions and 17 genes.
The model file names no subsystems; reactions are grouped by the subsystem or pathway that their identifiers have in BiGG, VMH, KEGG or MetaCyc, so a group may be only a fragment of its pathway.

1. acetyl-CoA:L-serine O-acetyltransferase, EC 2.3.1.30
   Acetyl-CoA + L-Serine → CoA + O-Acetyl-L-serine  (cytosol)
   Genes: 1670446_._3_._peg_._2421

2. Methylthioadenosine methylthioribohydrolase, EC 3.2.2.16, 3.2.2.9
   H2O + 5-Methylthioadenosine ⇌ Adenine + 5-Methylthio-D-ribose  (cytosol)
   Genes: 1670446_._3_._peg_._2312 and 1670446_._3_._peg_._2312

3. S-Adenosyl-L-homocysteine homocysteinylribohydrolase, EC 3.2.2.9
   H2O + S-Adenosyl-homocysteine ⇌ Adenine + S-Ribosylhomocysteine  (cytosol)
   Genes: 1670446_._3_._peg_._2312 and 1670446_._3_._peg_._2312

4. L-Cysteine hydrogen-sulfide-lyase (deaminating; pyruvate-forming), EC 4.1.99.1, 4.4.1.1, 4.4.1.28
   H2O + L-Cysteine → NH3 + Pyruvate + H+ + H2S  (cytosol)
   Genes: 1670446_._3_._peg_._2422 or 1670446_._3_._peg_._538

5. O4-succinyl-L-homoserine:hydrogen sulfide S-(3-amino-3-carboxypropyl)transferase, EC 2.5.1.-, 2.5.1.48
   H2S + O-Succinyl-L-homoserine → Succinate + Homocysteine  (cytosol)
   Genes: 1670446_._3_._peg_._194

6. S-Adenosyl-L-methionine:L-homocysteine S-methyltransferase, EC 2.1.1.10
   S-Adenosyl-L-methionine + Homocysteine → S-Adenosyl-homocysteine + L-Methionine + H+  (cytosol)
   Genes: 1670446_._3_._peg_._1764

7. S-Adenosyl-L-homocysteine hydrolase, EC 3.3.1.1
   H2O + S-Adenosyl-homocysteine ⇌ Homocysteine + Adenosine  (cytosol)
   Genes: 1670446_._3_._peg_._1183

8. 5-Methyltetrahydropteroyltri-L-glutamate:L-homocysteine S-methyltransferase, EC 2.1.1.14
   Homocysteine + 5-Methyltetrahydropteroyltri-L-glutamate ⇌ L-Methionine + Tetrahydropteroyltri-L-glutamate  (cytosol)
   Genes: 1670446_._3_._peg_._992

9. ATP:L-methionine S-adenosyltransferase, EC 2.5.1.6
   H2O + ATP + L-Methionine → Phosphate + PPi + S-Adenosyl-L-methionine + H+  (cytosol)
   Genes: 1670446_._3_._peg_._1064

10. 2-keto-4-methylthiobutyrate transamination, EC 2.6.1.5, 2.6.1.57
   L-Glutamate + 4-methylthio 2-oxobutyrate ⇌ 2-Oxoglutarate + L-Methionine  (cytosol)
   Genes: 1670446_._3_._peg_._362 or 1670446_._3_._peg_._363

11. 5-Methyltetrahydrofolate:L-homocysteine S-methyltransferase, EC 2.1.1.13
   Homocysteine + 5-Methyltetrahydrofolate → L-Methionine + Tetrahydrofolate  (cytosol)

12. O-acetyl-L-homoserine:hydrogen sulfide S-(3-amino-3-carboxypropyl)transferase, EC 2.5.1.49, 4.2.99.10
   H2S + O-Acetyl-L-homoserine → Acetate + Homocysteine  (cytosol)
   Genes: 1670446_._3_._peg_._194

13. Acetyl-CoA:L-homoserine O-acetyltransferase, EC 2.3.1.31
   Acetyl-CoA + L-Homoserine → CoA + O-Acetyl-L-homoserine  (cytosol)
   Genes: 1670446_._3_._peg_._1385

14. O-acetyl-L-homoserine acetate-lyase (L-homocysteine forming)
   H2S2O3 + O-Acetyl-L-homoserine + trdrd → Acetate + H+ + Sulfite + Homocysteine + trdox  (cytosol)
   Genes: 1670446_._3_._peg_._194

15. 3-Mercaptolactate:NAD+ oxidoreductase, EC 1.1.1.27
   NAD + 3-Mercaptolactate ⇌ NADH + H+ + Mercaptopyruvate  (cytosol)
   Genes: 1670446_._3_._peg_._1392 or 1670446_._3_._peg_._1600 or 1670446_._3_._peg_._307 or 1670446_._3_._peg_._418

16. Succinyl-CoA:L-homoserine O-succinyltransferase, EC 2.3.1.46
   Succinyl-CoA + L-Homoserine → CoA + O-Succinyl-L-homoserine  (cytosol)
   Genes: 1670446_._3_._peg_._195

Subsystem: Cysteine and methionine metabolism